Oxidative Phosphorylation in Mycoplasma suis str. Illinois
Subsystem of KBase model GCF_000179035.2, a genome-scale metabolic model of Mycoplasma suis str. Illinois. It holds 3 reactions and 1 gene.
The model file names no subsystems; reactions are grouped by the subsystem or pathway that their identifiers have in BiGG, VMH, KEGG or MetaCyc, so a group may be only a fragment of its pathway.

1. lactate oxidation, EC 1.1.2.3
   L-Lactate + Ubiquinone-8 → Pyruvate + Ubiquinol-8  (cytosol)
   Genes: MSU_RS01460

2. L-Lactate dehydrogenase (menaquinone), EC 1.1.2.3
   L-Lactate + Menaquinone 8 → Pyruvate + Menaquinol 8  (cytosol)
   Genes: MSU_RS01460

3. Nitrate reductase (Ubiquinol-8), EC 1.7.99.4
   2 H+ [cytosol] + Nitrate [cytosol] + Ubiquinol-8 [cytosol] → H2O [cytosol] + 2 H+ [extracellular space] + Nitrite [cytosol] + Ubiquinone-8 [cytosol]